Pathway: Fatty acid biosynthesis - Pseudomonas fluorescens Pf0-1
KEGG pathway pfo00061
Organism: Pseudomonas fluorescens Pf0-1 (Prokaryotes > Bacteria > other Gammaproteobacteria > Pseudomonas)
Derived from the reference map by orthology, which does not show that the pathway is active here.
Class: Metabolism > Lipid metabolism

Fatty acid biosynthesis, elongation (module M00083, complete in this genome):
(1) Acetyl-[acyl-carrier protein] + Malonyl-[acyl-carrier protein] => Acetoacetyl-[acp]. Acetyl-[acyl-carrier protein] + Malonyl-[acyl-carrier protein] <=> Acetoacetyl-[acp] + CO2 + Acyl-carrier protein (R04355, EC 2.3.1.179, 2.3.1.41). Catalysed by 3-oxoacyl-[acyl-carrier-protein] synthase I: Pfl01_0425, fabB (Pfl01_4213); 3-oxoacyl-[acyl-carrier-protein] synthase II: fabF (Pfl01_4155), Pfl01_4038, Pfl01_0422.
(2) Acetoacetyl-[acp] <=> (3R)-3-Hydroxybutanoyl-[acyl-carrier protein]. (3R)-3-Hydroxybutanoyl-[acyl-carrier protein] + NADP+ <=> Acetoacetyl-[acp] + NADPH + H+ (R04533, EC 1.1.1.100). Catalysed by 3-oxoacyl-[acyl-carrier protein] reductase: Pfl01_0655, Pfl01_0423, Pfl01_4505, fabG (Pfl01_4157), Pfl01_1753.
(3) (3R)-3-Hydroxybutanoyl-[acyl-carrier protein] <=> But-2-enoyl-[acyl-carrier protein]. (3R)-3-Hydroxybutanoyl-[acyl-carrier protein] <=> But-2-enoyl-[acyl-carrier protein] + H2O (R04428, EC 4.2.1.59). Catalysed by 3-hydroxyacyl-[acyl-carrier protein] dehydratase / trans-2-decenoyl-[acyl-carrier protein] isomerase: fabA (Pfl01_4212); 3-hydroxyacyl-[acyl-carrier-protein] dehydratase: Pfl01_1112.
(4) But-2-enoyl-[acyl-carrier protein] <=> Butyryl-[acp]. Butyryl-[acp] + NAD+ <=> But-2-enoyl-[acyl-carrier protein] + NADH + H+ (R04429, EC 1.3.1.9). Catalysed by enoyl-[acyl-carrier protein] reductase I: fabI (Pfl01_2177). Alternatively: Butyryl-[acp] + NADP+ <=> But-2-enoyl-[acyl-carrier protein] + NADPH + H+ (R04430, EC 1.3.1.10). Catalysed by enoyl-[acyl-carrier protein] reductase I: fabI.
(5) Butyryl-[acp] + Malonyl-[acyl-carrier protein] => 3-Oxohexanoyl-[acp]. Butyryl-[acp] + Malonyl-[acyl-carrier protein] <=> 3-Oxohexanoyl-[acp] + CO2 + Acyl-carrier protein (R04952, EC 2.3.1.179, 2.3.1.41). Catalysed by 3-oxoacyl-[acyl-carrier-protein] synthase I: Pfl01_0425, fabB; 3-oxoacyl-[acyl-carrier-protein] synthase II: fabF, Pfl01_4038, Pfl01_0422.
(6) 3-Oxohexanoyl-[acp] <=> (3R)-3-Hydroxyhexanoyl-[acyl-carrier protein]. (3R)-3-Hydroxyhexanoyl-[acyl-carrier protein] + NADP+ <=> 3-Oxohexanoyl-[acp] + NADPH + H+ (R04953, EC 1.1.1.100). Catalysed by 3-oxoacyl-[acyl-carrier protein] reductase: Pfl01_0655, Pfl01_0423, Pfl01_4505, fabG, Pfl01_1753.
(7) (3R)-3-Hydroxyhexanoyl-[acyl-carrier protein] <=> trans-Hex-2-enoyl-[acp]. (3R)-3-Hydroxyhexanoyl-[acyl-carrier protein] <=> trans-Hex-2-enoyl-[acp] + H2O (R04954, EC 4.2.1.59). Catalysed by 3-hydroxyacyl-[acyl-carrier protein] dehydratase / trans-2-decenoyl-[acyl-carrier protein] isomerase: fabA; 3-hydroxyacyl-[acyl-carrier-protein] dehydratase: Pfl01_1112.
(8) trans-Hex-2-enoyl-[acp] <=> Hexanoyl-[acp]. Hexanoyl-[acp] + NAD+ <=> trans-Hex-2-enoyl-[acp] + NADH + H+ (R04955, EC 1.3.1.9). Catalysed by enoyl-[acyl-carrier protein] reductase I: fabI. Alternatively: Hexanoyl-[acp] + NADP+ <=> trans-Hex-2-enoyl-[acp] + NADPH + H+ (R04956, EC 1.3.1.10). Catalysed by enoyl-[acyl-carrier protein] reductase I: fabI.
(9) Hexanoyl-[acp] + Malonyl-[acyl-carrier protein] => 3-Oxooctanoyl-[acp]. Hexanoyl-[acp] + Malonyl-[acyl-carrier protein] <=> 3-Oxooctanoyl-[acp] + CO2 + Acyl-carrier protein (R04957, EC 2.3.1.179, 2.3.1.41). Catalysed by 3-oxoacyl-[acyl-carrier-protein] synthase I: Pfl01_0425, fabB; 3-oxoacyl-[acyl-carrier-protein] synthase II: fabF, Pfl01_4038, Pfl01_0422.
(10) 3-Oxooctanoyl-[acp] <=> (3R)-3-Hydroxyoctanoyl-[acyl-carrier protein]. (3R)-3-Hydroxyoctanoyl-[acyl-carrier protein] + NADP+ <=> 3-Oxooctanoyl-[acp] + NADPH + H+ (R04536, EC 1.1.1.100). Catalysed by 3-oxoacyl-[acyl-carrier protein] reductase: Pfl01_0655, Pfl01_0423, Pfl01_4505, fabG, Pfl01_1753.
(11) (3R)-3-Hydroxyoctanoyl-[acyl-carrier protein] <=> trans-Oct-2-enoyl-[acp]. (3R)-3-Hydroxyoctanoyl-[acyl-carrier protein] <=> trans-Oct-2-enoyl-[acp] + H2O (R04537, EC 4.2.1.59). Catalysed by 3-hydroxyacyl-[acyl-carrier protein] dehydratase / trans-2-decenoyl-[acyl-carrier protein] isomerase: fabA; 3-hydroxyacyl-[acyl-carrier-protein] dehydratase: Pfl01_1112.
(12) trans-Oct-2-enoyl-[acp] <=> Octanoyl-[acp]. Octanoyl-[acp] + NAD+ <=> trans-Oct-2-enoyl-[acp] + NADH + H+ (R04958, EC 1.3.1.9). Catalysed by enoyl-[acyl-carrier protein] reductase I: fabI. Alternatively: Octanoyl-[acp] + NADP+ <=> trans-Oct-2-enoyl-[acp] + NADPH + H+ (R04959, EC 1.3.1.10). Catalysed by enoyl-[acyl-carrier protein] reductase I: fabI.
(13) Octanoyl-[acp] + Malonyl-[acyl-carrier protein] => 3-Oxodecanoyl-[acp]. Octanoyl-[acp] + Malonyl-[acyl-carrier protein] <=> 3-Oxodecanoyl-[acp] + CO2 + Acyl-carrier protein (R04960, EC 2.3.1.179, 2.3.1.41). Catalysed by 3-oxoacyl-[acyl-carrier-protein] synthase I: Pfl01_0425, fabB; 3-oxoacyl-[acyl-carrier-protein] synthase II: fabF, Pfl01_4038, Pfl01_0422.
(14) 3-Oxodecanoyl-[acp] <=> (3R)-3-Hydroxydecanoyl-[acyl-carrier protein]. (3R)-3-Hydroxydecanoyl-[acyl-carrier protein] + NADP+ <=> 3-Oxodecanoyl-[acp] + NADPH (R04534, EC 1.1.1.100). Catalysed by 3-oxoacyl-[acyl-carrier protein] reductase: Pfl01_0655, Pfl01_0423, Pfl01_4505, fabG, Pfl01_1753.
(15) (3R)-3-Hydroxydecanoyl-[acyl-carrier protein] <=> trans-Dec-2-enoyl-[acp]. (3R)-3-Hydroxydecanoyl-[acyl-carrier protein] <=> trans-Dec-2-enoyl-[acp] + H2O (R04535, EC 4.2.1.59). Catalysed by 3-hydroxyacyl-[acyl-carrier protein] dehydratase / trans-2-decenoyl-[acyl-carrier protein] isomerase: fabA; 3-hydroxyacyl-[acyl-carrier-protein] dehydratase: Pfl01_1112.
(16) trans-Dec-2-enoyl-[acp] <=> Decanoyl-[acp]. Decanoyl-[acp] + NAD+ <=> trans-Dec-2-enoyl-[acp] + NADH + H+ (R04961, EC 1.3.1.9). Catalysed by enoyl-[acyl-carrier protein] reductase I: fabI. Alternatively: Decanoyl-[acp] + NADP+ <=> trans-Dec-2-enoyl-[acp] + NADPH + H+ (R04962, EC 1.3.1.10). Catalysed by enoyl-[acyl-carrier protein] reductase I: fabI.
(17) Decanoyl-[acp] + Malonyl-[acyl-carrier protein] => 3-Oxododecanoyl-[acp]. Decanoyl-[acp] + Malonyl-[acyl-carrier protein] <=> 3-Oxododecanoyl-[acp] + CO2 + Acyl-carrier protein (R04963, EC 2.3.1.179, 2.3.1.41). Catalysed by 3-oxoacyl-[acyl-carrier-protein] synthase I: Pfl01_0425, fabB; 3-oxoacyl-[acyl-carrier-protein] synthase II: fabF, Pfl01_4038, Pfl01_0422.
(18) 3-Oxododecanoyl-[acp] <=> (3R)-3-Hydroxydodecanoyl-[acyl-carrier protein]. (3R)-3-Hydroxydodecanoyl-[acyl-carrier protein] + NADP+ <=> 3-Oxododecanoyl-[acp] + NADPH + H+ (R04964, EC 1.1.1.100). Catalysed by 3-oxoacyl-[acyl-carrier protein] reductase: Pfl01_0655, Pfl01_0423, Pfl01_4505, fabG, Pfl01_1753.
(19) (3R)-3-Hydroxydodecanoyl-[acyl-carrier protein] <=> trans-Dodec-2-enoyl-[acp]. (3R)-3-Hydroxydodecanoyl-[acyl-carrier protein] <=> trans-Dodec-2-enoyl-[acp] + H2O (R04965, EC 4.2.1.59). Catalysed by 3-hydroxyacyl-[acyl-carrier protein] dehydratase / trans-2-decenoyl-[acyl-carrier protein] isomerase: fabA; 3-hydroxyacyl-[acyl-carrier-protein] dehydratase: Pfl01_1112.
(20) trans-Dodec-2-enoyl-[acp] <=> Dodecanoyl-[acyl-carrier protein]. Dodecanoyl-[acyl-carrier protein] + NAD+ <=> trans-Dodec-2-enoyl-[acp] + NADH + H+ (R04724, EC 1.3.1.9). Catalysed by enoyl-[acyl-carrier protein] reductase I: fabI. Alternatively: Dodecanoyl-[acyl-carrier protein] + NADP+ <=> trans-Dodec-2-enoyl-[acp] + NADPH + H+ (R04725, EC 1.3.1.10). Catalysed by enoyl-[acyl-carrier protein] reductase I: fabI.
(21) Dodecanoyl-[acyl-carrier protein] + Malonyl-[acyl-carrier protein] => 3-Oxotetradecanoyl-[acp]. Dodecanoyl-[acyl-carrier protein] + Malonyl-[acyl-carrier protein] <=> 3-Oxotetradecanoyl-[acp] + CO2 + Acyl-carrier protein (R04726, EC 2.3.1.179, 2.3.1.41). Catalysed by 3-oxoacyl-[acyl-carrier-protein] synthase I: Pfl01_0425, fabB; 3-oxoacyl-[acyl-carrier-protein] synthase II: fabF, Pfl01_4038, Pfl01_0422.
(22) 3-Oxotetradecanoyl-[acp] <=> (3R)-3-Hydroxytetradecanoyl-[acyl-carrier protein]. (3R)-3-Hydroxytetradecanoyl-[acyl-carrier protein] + NADP+ <=> 3-Oxotetradecanoyl-[acp] + NADPH + H+ (R04566, EC 1.1.1.100). Catalysed by 3-oxoacyl-[acyl-carrier protein] reductase: Pfl01_0655, Pfl01_0423, Pfl01_4505, fabG, Pfl01_1753.
(23) (3R)-3-Hydroxytetradecanoyl-[acyl-carrier protein] <=> trans-Tetradec-2-enoyl-[acp]. (3R)-3-Hydroxytetradecanoyl-[acyl-carrier protein] <=> trans-Tetradec-2-enoyl-[acp] + H2O (R04568, EC 4.2.1.59). Catalysed by 3-hydroxyacyl-[acyl-carrier protein] dehydratase / trans-2-decenoyl-[acyl-carrier protein] isomerase: fabA; 3-hydroxyacyl-[acyl-carrier-protein] dehydratase: Pfl01_1112.
(24) trans-Tetradec-2-enoyl-[acp] <=> Tetradecanoyl-[acp]. Tetradecanoyl-[acp] + NAD+ <=> trans-Tetradec-2-enoyl-[acp] + NADH + H+ (R04966, EC 1.3.1.9). Catalysed by enoyl-[acyl-carrier protein] reductase I: fabI. Alternatively: Tetradecanoyl-[acp] + NADP+ <=> trans-Tetradec-2-enoyl-[acp] + NADPH + H+ (R04967, EC 1.3.1.10). Catalysed by enoyl-[acyl-carrier protein] reductase I: fabI.
(25) Tetradecanoyl-[acp] + Malonyl-[acyl-carrier protein] => 3-Oxohexadecanoyl-[acp]. Tetradecanoyl-[acp] + Malonyl-[acyl-carrier protein] <=> 3-Oxohexadecanoyl-[acp] + CO2 + Acyl-carrier protein (R04968, EC 2.3.1.179, 2.3.1.41). Catalysed by 3-oxoacyl-[acyl-carrier-protein] synthase I: Pfl01_0425, fabB; 3-oxoacyl-[acyl-carrier-protein] synthase II: fabF, Pfl01_4038, Pfl01_0422.
(26) 3-Oxohexadecanoyl-[acp] <=> (3R)-3-Hydroxypalmitoyl-[acyl-carrier protein]. (3R)-3-Hydroxypalmitoyl-[acyl-carrier protein] + NADP+ <=> 3-Oxohexadecanoyl-[acp] + NADPH + H+ (R04543, EC 1.1.1.100). Catalysed by 3-oxoacyl-[acyl-carrier protein] reductase: Pfl01_0655, Pfl01_0423, Pfl01_4505, fabG, Pfl01_1753.
(27) (3R)-3-Hydroxypalmitoyl-[acyl-carrier protein] <=> trans-Hexadec-2-enoyl-[acp]. (3R)-3-Hydroxypalmitoyl-[acyl-carrier protein] <=> trans-Hexadec-2-enoyl-[acp] + H2O (R04544, EC 4.2.1.59). Catalysed by 3-hydroxyacyl-[acyl-carrier protein] dehydratase / trans-2-decenoyl-[acyl-carrier protein] isomerase: fabA; 3-hydroxyacyl-[acyl-carrier-protein] dehydratase: Pfl01_1112.
(28) trans-Hexadec-2-enoyl-[acp] <=> Hexadecanoyl-[acp]. Hexadecanoyl-[acp] + NAD+ <=> trans-Hexadec-2-enoyl-[acp] + NADH + H+ (R04969, EC 1.3.1.9). Catalysed by enoyl-[acyl-carrier protein] reductase I: fabI. Alternatively: Hexadecanoyl-[acp] + NADP+ <=> trans-Hexadec-2-enoyl-[acp] + NADPH + H+ (R04970, EC 1.3.1.10). Catalysed by enoyl-[acyl-carrier protein] reductase I: fabI.

Fatty acid biosynthesis, initiation (module M00082, complete in this genome):
(1) Acetyl-CoA <=> Malonyl-CoA. ATP + Acetyl-CoA + HCO3- <=> ADP + Orthophosphate + Malonyl-CoA (R00742, EC 6.4.1.2). Catalysed by acetyl-CoA carboxylase, biotin carboxylase subunit: Pfl01_0618; acetyl-CoA carboxylase carboxyl transferase subunit alpha: Pfl01_1117; acetyl-CoA carboxylase carboxyl transferase subunit beta: Pfl01_1898; acetyl-CoA carboxylase biotin carboxyl carrier protein: Pfl01_0619.
(2) Malonyl-CoA => Malonyl-[acyl-carrier protein]. Malonyl-CoA + Acyl-carrier protein <=> CoA + Malonyl-[acyl-carrier protein] (R01626, EC 2.3.1.39). Catalysed by [acyl-carrier-protein] S-malonyltransferase: fabD (Pfl01_4158).
(3) From the substrate of step 1: Acetyl-CoA => Acetyl-[acyl-carrier protein]. Reaction R01624. No gene is listed for this step.
(4) Acetyl-[acyl-carrier protein] + Malonyl-[acyl-carrier protein] => Acetoacetyl-[acp]. Reaction R04355 (Pfl01_0425, fabB, fabF, Pfl01_4038, Pfl01_0422), as in step 1 of module M00083.
* Alternative to steps 3-4: Acetyl-CoA + Malonyl-[acyl-carrier protein] => Acetoacetyl-[acp]. Acetyl-CoA + Malonyl-[acyl-carrier protein] <=> Acetoacetyl-[acp] + CoA + CO2 (R10707, EC 2.3.1.180). Catalysed by 3-oxoacyl-[acyl-carrier-protein] synthase III: Pfl01_1524.

Further reactions:
* Hexadecanoic acid => Palmitoyl-CoA. ATP + Hexadecanoic acid + CoA <=> AMP + Palmitoyl-CoA + Diphosphate (R01280, EC 6.2.1.3). Catalysed by long-chain-fatty-acid---CoA ligase: fadD (Pfl01_4353), fadD (Pfl01_4354).
* Acyl-[acyl-carrier protein] + Malonyl-[acyl-carrier protein] => 3-Oxoacyl-[acyl-carrier protein]. Acyl-[acyl-carrier protein] + Malonyl-[acyl-carrier protein] <=> 3-Oxoacyl-[acyl-carrier protein] + CO2 + Acyl-carrier protein (R02768, EC 2.3.1.179, 2.3.1.41). Catalysed by 3-oxoacyl-[acyl-carrier-protein] synthase I: Pfl01_0425, fabB; 3-oxoacyl-[acyl-carrier-protein] synthase II: fabF, Pfl01_4038, Pfl01_0422.
* 3-Oxoacyl-[acyl-carrier protein] <=> (3R)-3-Hydroxyacyl-[acyl-carrier protein]. (3R)-3-Hydroxyacyl-[acyl-carrier protein] + NADP+ <=> 3-Oxoacyl-[acyl-carrier protein] + NADPH + H+ (R02767, EC 1.1.1.100). Catalysed by 3-oxoacyl-[acyl-carrier protein] reductase: Pfl01_0655, Pfl01_0423, Pfl01_4505, fabG, Pfl01_1753.
* (3R)-3-Hydroxyacyl-[acyl-carrier protein] <=> trans-2,3-Dehydroacyl-[acyl-carrier protein]. (3R)-3-Hydroxyacyl-[acyl-carrier protein] <=> trans-2,3-Dehydroacyl-[acyl-carrier protein] + H2O (R10208, EC 4.2.1.59). Catalysed by 3-hydroxyacyl-[acyl-carrier protein] dehydratase / trans-2-decenoyl-[acyl-carrier protein] isomerase: fabA; 3-hydroxyacyl-[acyl-carrier-protein] dehydratase: Pfl01_1112.
* trans-2,3-Dehydroacyl-[acyl-carrier protein] <=> Acyl-[acyl-carrier protein]. Acyl-[acyl-carrier protein] + NAD+ <=> trans-2,3-Dehydroacyl-[acyl-carrier protein] + NADH + H+ (R01403, EC 1.3.1.9). Catalysed by enoyl-[acyl-carrier protein] reductase I: fabI.
* trans-2,3-Dehydroacyl-[acyl-carrier protein] <=> Acyl-[acyl-carrier protein]. Acyl-[acyl-carrier protein] + NADP+ <=> trans-2,3-Dehydroacyl-[acyl-carrier protein] + NADPH + H+ (R01404, EC 1.3.1.10). Catalysed by enoyl-[acyl-carrier protein] reductase I: fabI.
* Hexadecanoyl-[acp] + Malonyl-[acyl-carrier protein] => 3-Oxostearoyl-[acp]. Hexadecanoyl-[acp] + Malonyl-[acyl-carrier protein] <=> 3-Oxostearoyl-[acp] + Acyl-carrier protein + CO2 (R07762, EC 2.3.1.179, 2.3.1.41). Catalysed by 3-oxoacyl-[acyl-carrier-protein] synthase I: Pfl01_0425, fabB; 3-oxoacyl-[acyl-carrier-protein] synthase II: fabF, Pfl01_4038, Pfl01_0422.
* 3-Oxostearoyl-[acp] <=> (3R)-3-Hydroxyoctadecanoyl-[acyl-carrier protein]. 3-Oxostearoyl-[acp] + NADPH + H+ <=> (3R)-3-Hydroxyoctadecanoyl-[acyl-carrier protein] + NADP+ (R07763, EC 1.1.1.100). Catalysed by 3-oxoacyl-[acyl-carrier protein] reductase: Pfl01_0655, Pfl01_0423, Pfl01_4505, fabG, Pfl01_1753.
* (3R)-3-Hydroxyoctadecanoyl-[acyl-carrier protein] <=> (2E)-Octadecenoyl-[acp]. (3R)-3-Hydroxyoctadecanoyl-[acyl-carrier protein] <=> (2E)-Octadecenoyl-[acp] + H2O (R07764, EC 2.3.1.-, 4.2.1.-). Catalysed by 3-hydroxyacyl-[acyl-carrier-protein] dehydratase: Pfl01_1112.
* (2E)-Octadecenoyl-[acp] <=> Octadecanoyl-[acyl-carrier protein]. (2E)-Octadecenoyl-[acp] + NADH + H+ <=> Octadecanoyl-[acyl-carrier protein] + NAD+ (R07765, EC 1.3.1.9). Catalysed by enoyl-[acyl-carrier protein] reductase I: fabI.
* trans-Dec-2-enoyl-[acp] <=> cis-Dec-3-enoyl-[acp] (R07639, EC 5.3.3.14). Catalysed by 3-hydroxyacyl-[acyl-carrier protein] dehydratase / trans-2-decenoyl-[acyl-carrier protein] isomerase: fabA.
* Long-chain fatty acid => Long-chain acyl-CoA. ATP + Long-chain fatty acid + CoA <=> AMP + Diphosphate + Long-chain acyl-CoA (R00390, EC 6.2.1.3). Catalysed by long-chain-fatty-acid---CoA ligase: fadD.

Other genes on the map:
* acpP (Pfl01_4156): Acyl carrier protein [K02078]
* Pfl01_0438: putative acyl carrier protein [K02078]
* Pfl01_0439: putative acyl carrier protein [K02078]

Modules complete in this genome:
* beta-Oxidation, acyl-CoA synthesis (M00086)
* Fatty acid biosynthesis, initiation (M00082)
* Fatty acid biosynthesis, elongation (M00083)
